ubiquinol-6 biosynthesis from 4-aminobenzoate (yeast) in Brevundimonas naejangsanensis
Subsystem of Brevundimonas-naejangsanensis (paromita98/RECONSTRUCTION-OF-GENOME-SCALE-METABOLIC-MODEL), a genome-scale metabolic model of Brevundimonas naejangsanensis. It holds 13 reactions and 2 genes.

1. S-adenosyl-L-methionine:3-hexaprenyl-4,5-dihydroxylate O-methyltransferase (rxn03224_c0), EC 2.1.1.114
   S-Adenosyl-L-methionine + 3-Hexaprenyl-4,5-dihydroxybenzoate <-> H+ + S-Adenosyl-homocysteine + 3-Hexaprenyl-4-hydroxy-5-methoxybenzoate  (cytosol)

2. S-adenosyl-L-methionine:2-nonaprenyl-3-methyl-5-hydroxy-6-methoxy-1,4-benzoquinone 3-O-methyltransferase (rxn05003_c0), EC 2.1.1.64
   S-Adenosyl-L-methionine + 3-Demethylubiquinone-9 <-> S-Adenosyl-homocysteine + Ubiquinone-9  (cytosol)
   Genes: NZ_CP032707_1_1371001_1370282

3. 5-demethylubiquinone-8 methyltransferase (rxn08353_c0), EC 2.1.1.64
   S-Adenosyl-L-methionine + 2-Octaprenyl-3-methyl-5-hydroxy-6-methoxy-1,4-benzoquinol <-> H+ + S-Adenosyl-homocysteine + Ubiquinol-8  (cytosol)
   Genes: NZ_CP032707_1_1371001_1370282

4. 3-demethylubiquinone-9 3-o-methyltransferase (rxn11946_c0), EC 2.1.1.64
   S-Adenosyl-L-methionine + 2-Octaprenyl-3-methyl-5-hydroxy-6-methoxy-1,4-benzoquinone <-> H+ + S-Adenosyl-homocysteine + Ubiquinone-8  (cytosol)
   Genes: NZ_CP032707_1_1371001_1370282

5. S-adenosyl-L-methionine:2-hexaprenyl-3-methyl-5-hydroxy-6-methoxy-1,4-benzoquinone 3-O-methyltransferase (rxn13186_c0), EC 2.1.1.114
   S-Adenosyl-L-methionine + 2-Hexaprenyl-3-methyl-5-hydroxy-6-methoxy-1,4-benzoquinone <-> S-Adenosyl-homocysteine + Ubiquinone-6  (cytosol)

6. S-adenosyl-L-methionine:3-Polyprenyl-4,5-dihydroxylate5-O-methyltransferase (rxn14042_c0), EC 2.1.1.114
   S-Adenosyl-L-methionine + 3-Polyprenyl-4,5-dihydroxybenzoate <-> H+ + S-Adenosyl-homocysteine + 3-Polyprenyl-4-hydroxy-5-methoxybenzoate  (cytosol)

7. R08781 (rxn15785_c0), EC 2.1.1.64
   S-Adenosyl-L-methionine + 2-Polyprenyl-3-methyl-5-hydroxy-6-methoxy-1,4-benzoquinone <-> H+ + S-Adenosyl-homocysteine + Q  (cytosol)
   Genes: NZ_CP032707_1_1371001_1370282

8. rxn03391 (rxn03391_c0), EC 2.1.1.201
   S-Adenosyl-L-methionine + 2-Hexaprenyl-6-methoxy-1,4-benzoquinone -> H+ + S-Adenosyl-homocysteine + 2-Hexaprenyl-3-methyl-6-methoxy-1,4-benzoquinone  (cytosol)
   Genes: NZ_CP032707_1_789288_788560

9. rxn03397_c0, EC 2.1.1.201
   S-Adenosyl-L-methionine + 2-Octaprenyl-6-methoxy-1,4-benzoquinone -> H+ + S-Adenosyl-homocysteine + 2-Octaprenyl-3-methyl-6-methoxy-1,4-benzoquinone  (cytosol)
   Genes: NZ_CP032707_1_789288_788560

10. rxn03894 (rxn03894_c0), EC 2.5.1.39
   4-Hydroxybenzoate + all-trans-Hexaprenyl diphosphate -> PPi + H+ + 3-Hexaprenyl-4-hydroxybenzoate  (cytosol)

11. solanesyl-diphosphate:4-hydroxybenzoate nonaprenyltransferase (rxn05034_c0), EC 2.5.1.39
   4-Hydroxybenzoate + Solanesyl diphosphate -> PPi + H+ + Nonaprenyl-4-hydroxybenzoate  (cytosol)

12. 2-Octaprenyl-6-methoxy-benzoquinol methylase (rxn09039_c0), EC 2.1.1.201
   S-Adenosyl-L-methionine + 2-Octaprenyl-6-methoxy-1,4-benzoquinol -> H+ + S-Adenosyl-homocysteine + 2-Octaprenyl3-methyl-6-methoxy- 1,4-benzoquinol  (cytosol)
   Genes: NZ_CP032707_1_789288_788560

13. R08774 (rxn15783_c0), EC 2.1.1.201
   S-Adenosyl-L-methionine + 2-Polyprenyl-6-methoxy-1,4-benzoquinone -> H+ + S-Adenosyl-homocysteine + 2-Polyprenyl-3-methyl-6-methoxy-1,4-benzoquinone  (cytosol)
   Genes: NZ_CP032707_1_789288_788560